AGORA2 Streptococcus pneumoniae GA07914: genome-scale metabolic model of Streptococcus pneumoniae GA07914 (version 2.01)
AGORA2 reconstructs the metabolism of human-associated microbes: drafts from KBase/ModelSEED refined with the DEMETER pipeline (Heinken et al. 2023, PMID 36658342).

The model has 1101 reactions, 944 metabolites and 638 genes. Metabolites by compartment: cytosol 800, extracellular space 144.

Subsystems (reactions, genes):
- Exchange/demand reaction: 157, 108
- Transport, extracellular: 144, 123
- Glycerophospholipid metabolism: 123, 16
- Fatty acid synthesis: 92, 3
- Nucleotide interconversion: 53, 24
- Cell wall biosynthesis: 48, 19
- Glycolysis/gluconeogenesis: 30, 29
- Folate metabolism: 23, 17
- Valine, leucine, and isoleucine metabolism: 22, 13
- Pyrimidine synthesis: 22, 15
- Ubiquinone and other terpenoid-quinone biosynthesis: 21, 1
- Methionine and cysteine metabolism: 20, 22
- Starch and sucrose metabolism: 20, 8
- Peptide metabolism: 18, 2
- Pentose phosphate pathway: 17, 16
- Pyruvate metabolism: 15, 18
- Arginine and proline metabolism: 14, 10
- Aminosugar metabolism: 13, 19
- Glycine, serine, alanine, and threonine metabolism: 12, 10
- Vitamin B12 metabolism: 11, 1
- Purine synthesis: 11, 9
- Vitamin B2 metabolism: 11, 9
- Phenylalanine metabolism: 11, 12
- NAD metabolism: 11, 9
- Galactose metabolism: 10, 15
- CoA synthesis: 9, 9
- Alanine and aspartate metabolism: 9, 12
- Terpenoid backbone biosynthesis: 9, 1
- Thiamine metabolism: 9, 11
- Lysine metabolism: 8, 8
- Tryptophan metabolism: 8, 10
- Plant polysaccharide degradation: 8, 1
- Purine catabolism: 7, 5
- Heme synthesis: 7, 2
- Pyrimidine catabolism: 7, 7
- Fructose and mannose metabolism: 7, 7
- Pentose and glucuronate interconversions: 6, 4
- Glutamate metabolism: 6, 5
- Glutathione metabolism: 5, 3
- Drug metabolism: 5, 3
- Squalene and cholesterol synthesis: 5, 5
- Vitamin B6 metabolism: 4, 5
- Reactions with no subsystem: 4, 5
- Urea cycle: 4, 2
- Tetrahydrobiopterin metabolism: 3, 2
- Cholesterol metabolism: 3, 2
- Hyaluronan metabolism: 3, 0
- Inositol phosphate metabolism: 3, 1
- Propanoate metabolism: 3, 4
- Glyoxylate and dicarboxylate metabolism: 3, 2
- Tyrosine metabolism: 3, 4
- Butanoate metabolism: 2, 5
- Fatty acid oxidation: 2, 3
- Nucleotide salvage pathway: 2, 3
- Citric acid cycle: 2, 0
- tRNA Charging: 2, 1
- ROS detoxification: 2, 2
- Benzoate degradation: 1, 1
- Ascorbate and aldarate metabolism: 1, 1
- Biotin metabolism: 1, 3
- Lipopolysaccharide biosynthesis: 1, 1
- Miscellaneous: 1, 1
- Biosynthesis of siderophore group nonribosomal peptides: 1, 1
- Oxidative phosphorylation: 1, 1
- Lipoate metabolism: 1, 1
- Others: 1, 2
- Sulfur metabolism: 1, 2
- Methane metabolism: 1, 0
- Unassigned: 1, 2